KBase model GCF_000012985.1: Thiamine metabolism
Organism: Hahella chejuensis KCTC 2396
6 reactions and 4 genes.
The model file names no subsystems; reactions are grouped by the subsystem or pathway that their identifiers have in BiGG, VMH, KEGG or MetaCyc, so a group may be only a fragment of its pathway.

- ATP + Toxopyrimidine ⇌ ADP + H+ + 4-Amino-5-phosphomethyl-2-methylpyrimidine in the cytosol. ATP:4-amino-5-hydroxymethyl-2-methylpyrimidine 5-phosphotransferase (EC 2.7.1.49), encoded by HCH_RS00650.
- ATP + H+ + 4-Amino-5-phosphomethyl-2-methylpyrimidine ⇌ ADP + 4-Amino-2-methyl-5-diphosphomethylpyrimidine in the cytosol. ATP:4-amino-2-methyl-5-phosphomethylpyrimidine phosphotransferase (EC 2.7.4.7), encoded by HCH_RS00650.
- 4-Methyl-5--2-phosphoethyl-thiazole + 4-Amino-2-methyl-5-diphosphomethylpyrimidine ⇌ PPi + Thiamine phosphate in the cytosol. 2-methyl-4-amino-5-hydroxymethylpyrimidine-diphosphate:4-methyl-5-(2-phosphoethyl)-thiazole 2-methyl-4-aminopyridine-5-methenyltransferase (EC 2.5.1.3), encoded by HCH_RS00650.
- ATP + H+ + Thiamine phosphate ⇌ ADP + TPP in the cytosol. ATP:thiamin-phosphate phosphotransferase (EC 2.7.4.16), encoded by HCH_RS26765.
- Glycine → 3 H+ + Iminoglycine in the cytosol. glycine oxidase (EC 1.4.3.19), encoded by HCH_RS00635.
- Pyruvate + H+ + Glyceraldehyde3-phosphate → CO2 + 1-deoxy-D-xylulose5-phosphate in the cytosol. 1-Deoxy-D-xylulose-5-phosphate pyruvate-lyase (carboxylating) (EC 2.2.1.7), encoded by HCH_RS26320.